# Sesquiterpenoid and triterpenoid biosynthesis - Methylobacterium sp. CLZ
KEGG pathway mecl00909
Organism: Methylobacterium sp. CLZ (Prokaryotes > Bacteria > Alphaproteobacteria > Methylobacterium)
Projected from a reference pathway through KEGG orthologs, so not all of it need apply to this organism.
Only part of this genome's gene assignments is listed here.
Class: Metabolism > Metabolism of terpenoids and polyketides

[Reactions]
- Squalene <=> Diploptene (R07322, EC 5.4.99.17). Catalysed by squalene-hopene/tetraprenyl-beta-curcumene cyclase: shc (CLZ_08600), shc (CLZ_16165).
- Squalene => Diplopterol. Squalene + H2O <=> Diplopterol (R07323, EC 4.2.1.129). Catalysed by squalene-hopene/tetraprenyl-beta-curcumene cyclase: shc.
